A KEGG organism pathway
Organism: Xylella fastidiosa Hib4 (Prokaryotes > Bacteria > other Gammaproteobacteria > Xylella)
Derived from the reference map by orthology, which does not show that the pathway is active here.

[Reaction sequence 1 (genes listed for only part of it)]
1. GTP => 2,5-Diamino-6-(5-phospho-D-ribosylamino)pyrimidin-4(3H)-one. GTP + 4 H2O <=> Formate + 2,5-Diamino-6-(5-phospho-D-ribosylamino)pyrimidin-4(3H)-one + 2 Orthophosphate (R00425, EC 3.5.4.25). Catalysed by GTP cyclohydrolase II: ribA (XFHB_05430); 3,4-dihydroxy 2-butanone 4-phosphate synthase / GTP cyclohydrolase II: ribB (XFHB_10650).
2. 2,5-Diamino-6-(5-phospho-D-ribosylamino)pyrimidin-4(3H)-one => 5-Amino-6-(5'-phosphoribosylamino)uracil. 2,5-Diamino-6-(5-phospho-D-ribosylamino)pyrimidin-4(3H)-one + H2O <=> 5-Amino-6-(5'-phosphoribosylamino)uracil + Ammonia (R03459, EC 3.5.4.26). Catalysed by diaminohydroxyphosphoribosylaminopyrimidine deaminase / 5-amino-6-(5-phosphoribosylamino)uracil reductase: ribD (XFHB_10660).
3. 5-Amino-6-(5'-phosphoribosylamino)uracil => 5-Amino-6-(5'-phospho-D-ribitylamino)uracil. 5-Amino-6-(5'-phospho-D-ribitylamino)uracil + NADP+ <=> 5-Amino-6-(5'-phosphoribosylamino)uracil + NADPH + H+ (R03458, EC 1.1.1.193). Catalysed by diaminohydroxyphosphoribosylaminopyrimidine deaminase / 5-amino-6-(5-phosphoribosylamino)uracil reductase: ribD.
4. 5-Amino-6-(5'-phospho-D-ribitylamino)uracil => 5-Amino-6-(1-D-ribitylamino)uracil. Reaction R07280. No gene is listed for this step.
5. New starting compound: D-Ribulose 5-phosphate => L-3,4-Dihydroxybutan-2-one 4-phosphate. D-Ribulose 5-phosphate <=> L-3,4-Dihydroxybutan-2-one 4-phosphate + Formate (R07281, EC 4.1.99.12). Catalysed by 3,4-dihydroxy 2-butanone 4-phosphate synthase / GTP cyclohydrolase II: ribB.
6. 5-Amino-6-(1-D-ribitylamino)uracil + L-3,4-Dihydroxybutan-2-one 4-phosphate => 6,7-Dimethyl-8-(D-ribityl)lumazine. 5-Amino-6-(1-D-ribitylamino)uracil + L-3,4-Dihydroxybutan-2-one 4-phosphate <=> 6,7-Dimethyl-8-(D-ribityl)lumazine + 2 H2O + Orthophosphate (R04457, EC 2.5.1.78). Catalysed by 6,7-dimethyl-8-ribityllumazine synthase: XFHB_10645.
7. 6,7-Dimethyl-8-(D-ribityl)lumazine => Riboflavin. 2 6,7-Dimethyl-8-(D-ribityl)lumazine <=> Riboflavin + 5-Amino-6-(1-D-ribitylamino)uracil (R00066, EC 2.5.1.9). Catalysed by riboflavin synthase: XFHB_10655.
8. Riboflavin => FMN. ATP + Riboflavin <=> ADP + FMN (R00549, EC 2.7.1.26). Catalysed by riboflavin kinase / FMN adenylyltransferase: XFHB_03050.
9. FMN => FAD. ATP + FMN <=> Diphosphate + FAD (R00161, EC 2.7.7.2). Catalysed by riboflavin kinase / FMN adenylyltransferase: XFHB_03050.

[Further reactions]
- Dimethylallyl diphosphate => Dimethylallyl phosphate. Dimethylallyl diphosphate + H2O <=> Dimethylallyl phosphate + Orthophosphate (R12896, EC 3.6.1.-). Catalysed by ADP-ribose diphosphatase: XFHB_05360.

This pathway is Riboflavin metabolism - Xylella fastidiosa Hib4.
KEGG pathway xfh00740
Class: Metabolism > Metabolism of cofactors and vitamins
